Alanine, aspartate and glutamate metabolism in Listeria monocytogenes serotype 1/2a str. 08-6997
Subsystem of 1196184.3 (emmamglass/PATHGENN), a genome-scale metabolic model of Listeria monocytogenes serotype 1/2a str. 08-6997. It holds 20 reactions and 29 genes.
The model file names no subsystems; reactions are grouped by the subsystem or pathway that their identifiers have in BiGG, VMH, KEGG or MetaCyc, so a group may be only a fragment of its pathway.
Gene identifiers with a prefix, such as cthm:CFE_0449, appear to be sequence matches in KEGG and can belong to other species.

1. 2-Oxosuccinamate amidohydrolase, EC 3.5.1.-, 3.5.1.3
   2-Oxosuccinamate + H2O <=> NH3 + Oxaloacetate  (cytosol)
   Genes: cthm:CFE_0449 or lmn:LM5578_0327

2. 2-oxoglutarate-glutamate aminotransferase, EC 2.6.1.1
   2-Oxoglutarate + L-Aspartate <=> L-Glutamate + Oxaloacetate  (cytosol)
   Genes: pfu:PF0522 or lmn:LM5578_2098

3. GLUDC, EC 4.1.1.15
   L-Glutamate + H+ => GABA + CO2  (cytosol)
   Genes: lmn:LM5578_2629 or lmn:LM5578_2562 or lmn:LM5578_0480

4. GOGAT, EC 1.4.1.13
   NADP + 2 L-Glutamate <=> 2-Oxoglutarate + L-Glutamine + NADPH + H+  (cytosol)
   Genes: lmn:LM5578_1933 or lmn:LM5578_1934

5. Glutamate Dehydrogenase 2, EC 1.4.1.3, 1.4.1.4
   H2O + NADP + L-Glutamate <=> NADPH + NH3 + 2-Oxoglutarate + H+  (cytosol)
   Genes: lmn:LM5578_1933 or mbj:KQ51_01037 or lmo:lmo0560 or lmn:LM5578_1934

6. 2-Oxoglutaramate amidohydrolase, EC 3.5.1.-, 3.5.1.111, 3.5.1.3
   2-Oxoglutaramate + H2O <=> NH3 + 2-Oxoglutarate  (cytosol)
   Genes: cthm:CFE_0449 or lmn:LM5578_0327

7. ALT, EC 2.6.1.2
   2-Oxoglutarate + L-Alanine <=> Pyruvate + L-Glutamate  (cytosol)
   Genes: lrn:CMV25_06685

8. L-Alanine:NAD+ oxidoreductase (deaminating), EC 1.4.1.1
   H2O + NAD + L-Alanine <=> NADH + NH3 + Pyruvate + H+  (cytosol)
   Genes: lmn:LM5578_1725

9. Glucosamine--Fructose-6-Phosphate Aminotransferase (Isomerizing), EC 2.6.1.16
   D-fructose-6-phosphate + L-Glutamine <=> D-Glucosamine phosphate + L-Glutamate  (cytosol)
   Genes: pseg:D3H65_15160 or lmn:LM5578_0806 or aar:Acear_2105

10. Glutamate-Ammonia Ligase, EC 6.3.1.2
   ATP + NH3 + L-Glutamate => ADP + Phosphate + L-Glutamine + H+  (cytosol)
   Genes: lmo:lmo1299

11. GLUN, EC 3.5.1.2, 3.5.1.38, 6.3.5.4
   H2O + L-Glutamine => NH3 + L-Glutamate  (cytosol)
   Genes: lmo:lmo1835 or lmo:lmo1836 or haxi:HAALTHF_04080n

12. AS, EC 6.3.5.4
   H2O + ATP + L-Aspartate + L-Glutamine => L-Asparagine + PPi + AMP + L-Glutamate + 2 H+  (cytosol)
   Genes: lmo:lmo1663

13. ASNN, EC 3.5.1.1, 3.5.1.38
   H2O + L-Asparagine => NH3 + L-Aspartate  (cytosol)
   Genes: lec:LGMK_02530 or lmo:lmo1940

14. L-ASPARTATE-OXIDASE-RXN, EC 1.4.3.16, 1.4.3.2
   H2O + O2 + L-Aspartate => NH3 + H2O2 + Oxaloacetate  (cytosol)
   Genes: lmn:LM5578_2225

15. L-Aspartate ammonia-lyase, EC 3.5.1.38, 4.3.1.1
   L-Aspartate <=> NH3 + Fumarate  (cytosol)
   Genes: nev:NTE_00759

16. 2-(Nomega-L-arginino)succinate arginine-lyase (fumarate-forming), EC 4.3.2.1
   L-Argininosuccinate <=> L-Arginine + Fumarate  (cytosol)
   Genes: lmn:LM5578_2293 or cbol:CGC65_22565

17. ARGSS, EC 6.3.4.5
   ATP + L-Aspartate + Citrulline => PPi + AMP + 2 H+ + L-Argininosuccinate  (cytosol)
   Genes: lmn:LM5578_2292

18. Succinate-Semialdehyde Dehydrogenase (Nad(P)+), EC 1.2.1.16, 1.2.1.79
   4-Oxobutanoate + H2O + NADP <=> NADPH + Succinate + 2 H+  (cytosol)
   Genes: lmo:lmo0913

19. Succinate-semialdehyde dehydrogenase, EC 1.2.1.16, 1.2.1.24
   H2O + NAD + 4-Oxobutanoate <=> NADH + Succinate + 2 H+  (cytosol)
   Genes: lmo:lmo0913

20. (S)-1-Pyrroline-5-Carboxylate:Nadp+ Oxidoreductase, EC 1.5.1.12
   2 H2O + NADP + 1-Pyrroline-5-carboxylate => NADPH + L-Glutamate + H+  (cytosol)

Genes: lmn:LM5578_2629, lmn:LM5578_2562, lmn:LM5578_0480, lmn:LM5578_1933, lmn:LM5578_1934, mbj:KQ51_01037, lmo:lmo0560, lmo:lmo1835, lmo:lmo1836, haxi:HAALTHF_04080n, pseg:D3H65_15160, lmn:LM5578_0806, aar:Acear_2105, lmo:lmo1663, lec:LGMK_02530, lmo:lmo1940, cthm:CFE_0449, lmn:LM5578_0327, pfu:PF0522, lmn:LM5578_2098, lmo:lmo0913, lmn:LM5578_2225, nev:NTE_00759, lrn:CMV25_06685, lmn:LM5578_2293, cbol:CGC65_22565, lmn:LM5578_1725, lmn:LM5578_2292, lmo:lmo1299